Lactobacillus helveticus strain D76 (Tjmoutinho/Lactobacillus): Pentose phosphate pathway
Organism: Lactobacillus helveticus
12 reactions and 12 genes.
The model file names no subsystems; reactions are grouped by the subsystem or pathway that their identifiers have in BiGG, VMH, KEGG or MetaCyc, so a group may be only a fragment of its pathway.

reaction | equation | compartment | EC | gene rule | PMID
rxn00772_c: ATP:D-ribose 5-phosphotransferase | ATP + D-Ribose <-> ADP + H+ + ribose-5-phosphate | cytosol | 2.7.1.15 | 1587__SBML_DOT*SBML_DOT__peg_._1726 or 1587__SBML_DOT*SBML_DOT__peg_._2147 | -
rxn00770_c: ATP:D-ribose-5-phosphate diphosphotransferase | ATP + ribose-5-phosphate <-> AMP + H+ + PRPP | cytosol | 2.7.6.1 | 1587__SBML_DOT*SBML_DOT__peg_._1341 or 1587__SBML_DOT*SBML_DOT__peg_._1431 | -
rxn01123_c: ATP:2-dehydro-3-deoxy-D-gluconate 6-phosphotransferase | ATP + 2-keto-3-deoxygluconate <-> ADP + H+ + 2-Keto-3-deoxy-6-phosphogluconate | cytosol | 2.7.1.178, 2.7.1.45 | 1587__SBML_DOT*SBML_DOT__peg_._1698 | -
rxn08647_c: ATP:(R)-glycerate 2-phosphotransferase | ATP + Glycerate <-> ADP + H+ + 2-Phospho-D-glycerate | cytosol | 2.7.1.-, 2.7.1.165, 2.7.1.31 | 1587__SBML_DOT*SBML_DOT__peg_._390 | -
rxn01987_c: Deoxyribokinase | ADP + H+ + deoxyribose-5-phosphate <-> ATP + Thyminose | cytosol | 2.7.1.15 | 1587__SBML_DOT*SBML_DOT__peg_._1726 or 1587__SBML_DOT*SBML_DOT__peg_._2147 | -
rxn01275_c: ATP:D-Gluconate 6-phosphotransferase | ATP + GLCN <-> ADP + H+ + 6-Phospho-D-gluconate | cytosol | 2.7.1.12 | 1587__SBML_DOT*SBML_DOT__peg_._1205 or 1587__SBML_DOT*SBML_DOT__peg_._1205 | -
rxn01115_c: 6-Phospho-D-gluconate:NADP+ 2-oxidoreductase (decarboxylating) | NADP + 6-Phospho-D-gluconate -> NADPH + CO2 + D-Ribulose5-phosphate | cytosol | 1.1.1.351, 1.1.1.44 | 1587__SBML_DOT*SBML_DOT__peg_._1586 | -
rxn01116_c: D-Ribulose-5-phosphate 3-epimerase | D-Ribulose5-phosphate <-> D-Xylulose5-phosphate | cytosol | 5.1.3.1 | 1587__SBML_DOT*SBML_DOT__peg_._754 | -
rxn01187_c: D-Xylulose 5-phosphate D-glyceraldehyde-3-phosphate-lyase (adding phosphate; acetyl-phosphate-forming) | Phosphate + D-Xylulose5-phosphate -> H2O + Glyceraldehyde3-phosphate + Acetylphosphate | cytosol | 4.1.2.22, 4.1.2.9 | 1587__SBML_DOT*SBML_DOT__peg_._2166 | -
rxn00777_c: D-ribose-5-phosphate aldose-ketose-isomerase | D-Ribulose5-phosphate -> ribose-5-phosphate | cytosol | 5.3.1.6 | - | -
rxn01975_c: beta-D-Glucose-6-phosphate:NADP+ 1-oxoreductase | NADP + beta-D-Glucose 6-phosphate <-> NADPH + H+ + 6-phospho-D-glucono-1-5-lactone | cytosol | 1.1.1.49 | 1587__SBML_DOT*SBML_DOT__peg_._1141 | -
rxn01476_c: 6-Phospho-D-glucono-1,5-lactone lactonohydrolase | H2O + 6-phospho-D-glucono-1-5-lactone -> H+ + 6-Phospho-D-gluconate | cytosol | 3.1.1.31 | 1587__SBML_DOT*SBML_DOT__peg_._2247 | -